A KEGG organism pathway
Organism: Mycobacterium tuberculosis RGTB327 (Prokaryotes > Bacteria > Actinomycetota > Mycobacterium)
Projected from a reference pathway through KEGG orthologs, so not all of it need apply to this organism.

[Reaction sequence 1 (genes listed for only part of it)]
Step 1: Palmitoyl-CoA => trans-Hexadec-2-enoyl-CoA. Palmitoyl-CoA + FAD <=> trans-Hexadec-2-enoyl-CoA + FADH2 (R01279, EC 1.3.8.7, 1.3.8.8). Catalysed by acyl-CoA dehydrogenase: MRGA327_00850, MRGA327_00985, MRGA327_06130, MRGA327_19310; long-chain-acyl-CoA dehydrogenase: MRGA327_16695.
Step 2: trans-Hexadec-2-enoyl-CoA <=> (S)-3-Hydroxyhexadecanoyl-CoA. (S)-3-Hydroxyhexadecanoyl-CoA <=> trans-Hexadec-2-enoyl-CoA + H2O (R04738, EC 4.2.1.17). Catalysed by enoyl-CoA hydratase: MRGA327_06690, MRGA327_09220, MRGA327_15330, MRGA327_18670; 3-hydroxyacyl-CoA dehydrogenase / enoyl-CoA hydratase / 3-hydroxybutyryl-CoA epimerase: MRGA327_05395.
Step 3: (S)-3-Hydroxyhexadecanoyl-CoA <=> 3-Oxopalmitoyl-CoA. (S)-3-Hydroxyhexadecanoyl-CoA + NAD+ <=> 3-Oxopalmitoyl-CoA + NADH + H+ (R04737, EC 1.1.1.35). Catalysed by 3-hydroxyacyl-CoA dehydrogenase / enoyl-CoA hydratase / 3-hydroxybutyryl-CoA epimerase: MRGA327_05395.
Step 4: 3-Oxopalmitoyl-CoA <=> Tetradecanoyl-CoA + Acetyl-CoA. Tetradecanoyl-CoA + Acetyl-CoA <=> CoA + 3-Oxopalmitoyl-CoA (R03991, EC 2.3.1.16). Catalysed by acetyl-CoA acyltransferase: MRGA327_21905, MRGA327_21960, MRGA327_17095.
Step 5: Tetradecanoyl-CoA => trans-Tetradec-2-enoyl-CoA. Tetradecanoyl-CoA + FAD <=> trans-Tetradec-2-enoyl-CoA + FADH2 (R03990, EC 1.3.8.7, 1.3.8.8). Catalysed by acyl-CoA dehydrogenase: MRGA327_00850, MRGA327_00985, MRGA327_06130, MRGA327_19310; long-chain-acyl-CoA dehydrogenase: MRGA327_16695.
Step 6: trans-Tetradec-2-enoyl-CoA <=> (S)-3-Hydroxytetradecanoyl-CoA. (S)-3-Hydroxytetradecanoyl-CoA <=> trans-Tetradec-2-enoyl-CoA + H2O (R04740, EC 4.2.1.17). Catalysed by enoyl-CoA hydratase: MRGA327_06690, MRGA327_09220, MRGA327_15330, MRGA327_18670; 3-hydroxyacyl-CoA dehydrogenase / enoyl-CoA hydratase / 3-hydroxybutyryl-CoA epimerase: MRGA327_05395.
Step 7: (S)-3-Hydroxytetradecanoyl-CoA <=> 3-Oxotetradecanoyl-CoA. (S)-3-Hydroxytetradecanoyl-CoA + NAD+ <=> 3-Oxotetradecanoyl-CoA + NADH (R04739, EC 1.1.1.35). Catalysed by 3-hydroxyacyl-CoA dehydrogenase / enoyl-CoA hydratase / 3-hydroxybutyryl-CoA epimerase: MRGA327_05395.
Step 8: 3-Oxotetradecanoyl-CoA <=> Lauroyl-CoA + Acetyl-CoA. Lauroyl-CoA + Acetyl-CoA <=> CoA + 3-Oxotetradecanoyl-CoA (R03858, EC 2.3.1.16). Catalysed by acetyl-CoA acyltransferase: MRGA327_21905, MRGA327_21960, MRGA327_17095.
Step 9: Lauroyl-CoA => 2-trans-Dodecenoyl-CoA. Lauroyl-CoA + FAD <=> 2-trans-Dodecenoyl-CoA + FADH2 (R03857, EC 1.3.8.7, 1.3.8.8). Catalysed by acyl-CoA dehydrogenase: MRGA327_00850, MRGA327_00985, MRGA327_06130, MRGA327_19310; long-chain-acyl-CoA dehydrogenase: MRGA327_16695.
Step 10: 2-trans-Dodecenoyl-CoA <=> (S)-3-Hydroxydodecanoyl-CoA. (S)-3-Hydroxydodecanoyl-CoA <=> 2-trans-Dodecenoyl-CoA + H2O (R04170, EC 4.2.1.17). Catalysed by enoyl-CoA hydratase: MRGA327_06690, MRGA327_09220, MRGA327_15330, MRGA327_18670; 3-hydroxyacyl-CoA dehydrogenase / enoyl-CoA hydratase / 3-hydroxybutyryl-CoA epimerase: MRGA327_05395.
Step 11: (S)-3-Hydroxydodecanoyl-CoA <=> 3-Oxododecanoyl-CoA. (S)-3-Hydroxydodecanoyl-CoA + NAD+ <=> 3-Oxododecanoyl-CoA + NADH + H+ (R04741, EC 1.1.1.35). Catalysed by 3-hydroxyacyl-CoA dehydrogenase / enoyl-CoA hydratase / 3-hydroxybutyryl-CoA epimerase: MRGA327_05395.
Step 12: 3-Oxododecanoyl-CoA <=> Decanoyl-CoA + Acetyl-CoA. Decanoyl-CoA + Acetyl-CoA <=> CoA + 3-Oxododecanoyl-CoA (R04742, EC 2.3.1.16). Catalysed by acetyl-CoA acyltransferase: MRGA327_21905, MRGA327_21960, MRGA327_17095.
Step 13: Decanoyl-CoA => trans-Dec-2-enoyl-CoA. Decanoyl-CoA + FAD <=> trans-Dec-2-enoyl-CoA + FADH2 (R04754, EC 1.3.8.7, 1.3.8.8). Catalysed by acyl-CoA dehydrogenase: MRGA327_00850, MRGA327_00985, MRGA327_06130, MRGA327_19310; long-chain-acyl-CoA dehydrogenase: MRGA327_16695.
Step 14: trans-Dec-2-enoyl-CoA <=> (S)-Hydroxydecanoyl-CoA. (S)-Hydroxydecanoyl-CoA <=> trans-Dec-2-enoyl-CoA + H2O (R04744, EC 4.2.1.17). Catalysed by enoyl-CoA hydratase: MRGA327_06690, MRGA327_09220, MRGA327_15330, MRGA327_18670; 3-hydroxyacyl-CoA dehydrogenase / enoyl-CoA hydratase / 3-hydroxybutyryl-CoA epimerase: MRGA327_05395.
Step 15: (S)-Hydroxydecanoyl-CoA <=> 3-Oxodecanoyl-CoA. Reaction R04743. No gene is listed for this step.
Step 16: 3-Oxodecanoyl-CoA <=> Octanoyl-CoA + Acetyl-CoA. Octanoyl-CoA + Acetyl-CoA <=> CoA + 3-Oxodecanoyl-CoA (R03778, EC 2.3.1.16). Catalysed by acetyl-CoA acyltransferase: MRGA327_21905, MRGA327_21960, MRGA327_17095.
Step 17: Octanoyl-CoA => trans-Oct-2-enoyl-CoA. Octanoyl-CoA + FAD <=> trans-Oct-2-enoyl-CoA + FADH2 (R03777, EC 1.3.8.7, 1.3.8.8). Catalysed by acyl-CoA dehydrogenase: MRGA327_00850, MRGA327_00985, MRGA327_06130, MRGA327_19310; long-chain-acyl-CoA dehydrogenase: MRGA327_16695.
Step 18: trans-Oct-2-enoyl-CoA <=> (S)-3-Hydroxyoctanoyl-CoA. (S)-3-Hydroxyoctanoyl-CoA <=> trans-Oct-2-enoyl-CoA + H2O (R04746, EC 4.2.1.17). Catalysed by enoyl-CoA hydratase: MRGA327_06690, MRGA327_09220, MRGA327_15330, MRGA327_18670; 3-hydroxyacyl-CoA dehydrogenase / enoyl-CoA hydratase / 3-hydroxybutyryl-CoA epimerase: MRGA327_05395.
Step 19: (S)-3-Hydroxyoctanoyl-CoA <=> 3-Oxooctanoyl-CoA. (S)-3-Hydroxyoctanoyl-CoA + NAD+ <=> 3-Oxooctanoyl-CoA + NADH + H+ (R04745, EC 1.1.1.35). Catalysed by 3-hydroxyacyl-CoA dehydrogenase / enoyl-CoA hydratase / 3-hydroxybutyryl-CoA epimerase: MRGA327_05395.
Step 20: 3-Oxooctanoyl-CoA <=> Hexanoyl-CoA + Acetyl-CoA. Hexanoyl-CoA + Acetyl-CoA <=> CoA + 3-Oxooctanoyl-CoA (R04747, EC 2.3.1.16). Catalysed by acetyl-CoA acyltransferase: MRGA327_21905, MRGA327_21960, MRGA327_17095.
Step 21: Hexanoyl-CoA => trans-Hex-2-enoyl-CoA. Hexanoyl-CoA + FAD <=> trans-Hex-2-enoyl-CoA + FADH2 (R04751, EC 1.3.8.7, 1.3.8.8). Catalysed by acyl-CoA dehydrogenase: MRGA327_00850, MRGA327_00985, MRGA327_06130, MRGA327_19310; long-chain-acyl-CoA dehydrogenase: MRGA327_16695.
Step 22: trans-Hex-2-enoyl-CoA <=> (S)-Hydroxyhexanoyl-CoA. (S)-Hydroxyhexanoyl-CoA <=> trans-Hex-2-enoyl-CoA + H2O (R04749, EC 4.2.1.17). Catalysed by enoyl-CoA hydratase: MRGA327_06690, MRGA327_09220, MRGA327_15330, MRGA327_18670; 3-hydroxyacyl-CoA dehydrogenase / enoyl-CoA hydratase / 3-hydroxybutyryl-CoA epimerase: MRGA327_05395.
Step 23: (S)-Hydroxyhexanoyl-CoA <=> 3-Oxohexanoyl-CoA. (S)-Hydroxyhexanoyl-CoA + NAD+ <=> 3-Oxohexanoyl-CoA + NADH + H+ (R04748, EC 1.1.1.35). Catalysed by 3-hydroxyacyl-CoA dehydrogenase / enoyl-CoA hydratase / 3-hydroxybutyryl-CoA epimerase: MRGA327_05395.
Step 24: 3-Oxohexanoyl-CoA <=> Butanoyl-CoA + Acetyl-CoA. Acetyl-CoA + Butanoyl-CoA <=> CoA + 3-Oxohexanoyl-CoA (R01177, EC 2.3.1.16, 2.3.1.9). Catalysed by acetyl-CoA C-acetyltransferase: MRGA327_01560, MRGA327_05390, MRGA327_06710, MRGA327_08285, MRGA327_21905, MRGA327_21960; acetyl-CoA acyltransferase: MRGA327_21905, MRGA327_21960, MRGA327_17095.
Step 25: Butanoyl-CoA <=> Crotonoyl-CoA. Butanoyl-CoA + FAD <=> FADH2 + Crotonoyl-CoA (R01175, EC 1.3.8.7). Catalysed by acyl-CoA dehydrogenase: MRGA327_00850, MRGA327_00985, MRGA327_06130, MRGA327_19310.
Step 26: Crotonoyl-CoA <=> (S)-3-Hydroxybutanoyl-CoA. (S)-3-Hydroxybutanoyl-CoA <=> Crotonoyl-CoA + H2O (R03026, EC 4.2.1.17). Catalysed by enoyl-CoA hydratase: MRGA327_06690, MRGA327_09220, MRGA327_15330, MRGA327_18670; 3-hydroxyacyl-CoA dehydrogenase / enoyl-CoA hydratase / 3-hydroxybutyryl-CoA epimerase: MRGA327_05395.
Step 27: (S)-3-Hydroxybutanoyl-CoA <=> Acetoacetyl-CoA. (S)-3-Hydroxybutanoyl-CoA + NAD+ <=> Acetoacetyl-CoA + NADH + H+ (R01975, EC 1.1.1.35). Catalysed by 3-hydroxyacyl-CoA dehydrogenase / enoyl-CoA hydratase / 3-hydroxybutyryl-CoA epimerase: MRGA327_05395.
Step 28: Acetoacetyl-CoA <=> Acetyl-CoA. 2 Acetyl-CoA <=> CoA + Acetoacetyl-CoA (R00238, EC 2.3.1.16, 2.3.1.9). Catalysed by acetyl-CoA C-acetyltransferase: MRGA327_01560, MRGA327_05390, MRGA327_06710, MRGA327_08285, MRGA327_21905, MRGA327_21960; acetyl-CoA acyltransferase: MRGA327_21905, MRGA327_21960, MRGA327_17095.

[Further reactions]
  Acetoacetyl-[acp] => (3R)-3-Hydroxybutanoyl-[acyl-carrier protein]. (3R)-3-Hydroxybutanoyl-[acyl-carrier protein] + NADP+ <=> Acetoacetyl-[acp] + NADPH + H+ (R04533, EC 1.1.1.100). Catalysed by 3-oxoacyl-[acyl-carrier protein] reductase: fabG (MRGA327_08455).
  3-Oxohexanoyl-[acp] => (3R)-3-Hydroxyhexanoyl-[acyl-carrier protein]. (3R)-3-Hydroxyhexanoyl-[acyl-carrier protein] + NADP+ <=> 3-Oxohexanoyl-[acp] + NADPH + H+ (R04953, EC 1.1.1.100). Catalysed by 3-oxoacyl-[acyl-carrier protein] reductase: fabG.
  3-Oxooctanoyl-[acp] => (3R)-3-Hydroxyoctanoyl-[acyl-carrier protein]. (3R)-3-Hydroxyoctanoyl-[acyl-carrier protein] + NADP+ <=> 3-Oxooctanoyl-[acp] + NADPH + H+ (R04536, EC 1.1.1.100). Catalysed by 3-oxoacyl-[acyl-carrier protein] reductase: fabG.
  3-Oxodecanoyl-[acp] => (3R)-3-Hydroxydecanoyl-[acyl-carrier protein]. (3R)-3-Hydroxydecanoyl-[acyl-carrier protein] + NADP+ <=> 3-Oxodecanoyl-[acp] + NADPH (R04534, EC 1.1.1.100). Catalysed by 3-oxoacyl-[acyl-carrier protein] reductase: fabG.
  3-Oxododecanoyl-[acp] => (3R)-3-Hydroxydodecanoyl-[acyl-carrier protein]. (3R)-3-Hydroxydodecanoyl-[acyl-carrier protein] + NADP+ <=> 3-Oxododecanoyl-[acp] + NADPH + H+ (R04964, EC 1.1.1.100). Catalysed by 3-oxoacyl-[acyl-carrier protein] reductase: fabG.
  3-Oxotetradecanoyl-[acp] => (3R)-3-Hydroxytetradecanoyl-[acyl-carrier protein]. (3R)-3-Hydroxytetradecanoyl-[acyl-carrier protein] + NADP+ <=> 3-Oxotetradecanoyl-[acp] + NADPH + H+ (R04566, EC 1.1.1.100). Catalysed by 3-oxoacyl-[acyl-carrier protein] reductase: fabG.
  3-Oxohexadecanoyl-[acp] => (3R)-3-Hydroxypalmitoyl-[acyl-carrier protein]. (3R)-3-Hydroxypalmitoyl-[acyl-carrier protein] + NADP+ <=> 3-Oxohexadecanoyl-[acp] + NADPH + H+ (R04543, EC 1.1.1.100). Catalysed by 3-oxoacyl-[acyl-carrier protein] reductase: fabG.
  Acetyl-CoA => Malonyl-CoA. ATP + Acetyl-CoA + HCO3- <=> ADP + Orthophosphate + Malonyl-CoA (R00742, EC 6.4.1.2). Catalysed by acetyl-CoA carboxylase biotin carboxyl carrier protein: MRGA327_19810; acetyl-CoA/propionyl-CoA/long-chain acyl-CoA carboxylase, biotin carboxylase, biotin carboxyl carrier protein: MRGA327_20215; acetyl-CoA/propionyl-CoA carboxylase carboxyl transferase subunit: MRGA327_13875.
  Malonyl-CoA => Malonyl-[acyl-carrier protein]. Malonyl-CoA + Acyl-carrier protein <=> CoA + Malonyl-[acyl-carrier protein] (R01626, EC 2.3.1.39). Catalysed by [acyl-carrier-protein] S-malonyltransferase: MRGA327_04060.
  3-Oxostearoyl-[acp] => (3R)-3-Hydroxyoctadecanoyl-[acyl-carrier protein]. 3-Oxostearoyl-[acp] + NADPH + H+ <=> (3R)-3-Hydroxyoctadecanoyl-[acyl-carrier protein] + NADP+ (R07763, EC 1.1.1.100). Catalysed by 3-oxoacyl-[acyl-carrier protein] reductase: fabG.
  Links Octadecanoyl-[acyl-carrier protein] and Oleoyl-[acyl-carrier protein]. Octadecanoyl-[acyl-carrier protein] + 2 Reduced ferredoxin + Oxygen + 2 H+ <=> Oleoyl-[acyl-carrier protein] + 2 Oxidized ferredoxin + 2 H2O (R03370, EC 1.14.19.2). Catalysed by acyl-[acyl-carrier protein] desaturase: MRGA327_05170; acyl-[acyl-carrier protein] desaturase: MRGA327_06850.
  Links Stearoyl-CoA and Oleoyl-CoA. Stearoyl-CoA + NADPH + H+ + Oxygen <=> Oleoyl-CoA + NADP+ + 2 H2O (R12048, EC 1.14.19.-). Catalysed by NADPH-dependent stearoyl-CoA 9-desaturase: MRGA327_19875; stearoyl-CoA 9-desaturase NADPH oxidoreductase: MRGA327_19880.

Name of this pathway: Fatty acid metabolism - Mycobacterium tuberculosis RGTB327
KEGG pathway mtg01212
Class: Pathway map

[Modules complete in this genome]
  beta-Oxidation (M00087)
